Path2Models BMID000000140655: Reactions with no subsystem (part 1 of 5)
Organism: Synechococcus sp. (strain CC9311)
675 reactions and 377 genes.

- isocitrate(3-) <=> citrate in the intracellular. citrate hydroxymutase (EC 4.2.1.3), encoded by sync_2910. KEGG R01324.
- citrate <=> acetate + oxaloacetate in the intracellular. citrate oxaloacetate-lyase (forming acetate from the pro-S carboxymethyl group of citrate) (EC 4.1.3.6), encoded by sync_2626. KEGG R00362.
- H(+) + thioredoxin + trioxidosulfanidosulfate(1-) + O-acetyl-L-serine zwitterion <=> thioredoxin disulfide + acetate + L-cysteine zwitterion + HSO(3)(-) in the intracellular. O3-acetyl-L-serine:thiosulfate 2-amino-2-carboxyethyltransferase (reducing, L-cysteine-forming) (EC 2.5.1.47, 2.5.1.49, 4.2.99.8), encoded by sync_0620 or sync_2577 or sync_1180. KEGG R04859.
- H(+) + S-adenosyl-L-homocysteine + acetate + precorrin-6A <=> precorrin-5(8-) + S-adenosyl-L-methionine + H2O in the intracellular. MNXR32316_i (EC 2.1.1.152), no gene assigned.
- 2 H(+) + S-adenosyl-L-homocysteine + cobalt-precorrin-6A <=> S-adenosyl-L-methionine + cobalt-precorrin-5B in the intracellular. MNXR9218_i (EC 2.1.1.195), encoded by MetaCyc_GIVP_46_MONOMER.
- H2O + cobalt-precorrin-5A <=> H(+) + cobalt-precorrin-5B + acetaldehyde in the intracellular. MNXR9226_i (EC 3.7.1.12), encoded by MetaCyc_GIVP_391_MONOMER.
- ethanol + L-glutamine residue <=> an ubiquinol + acetaldehyde in the intracellular. MNXR62271_i (EC 1.1.5.5), encoded by MetaCyc_GIVP_822_MONOMER.
- succinate(2-) + L-glutamine residue <=> an ubiquinol + fumarate(2-) in the intracellular. MNXR64189_i (EC 1.3.5.1), encoded by MetaCyc_GIVP_2546_MONOMER.
- 2 a reduced c-type cytochrome + L-glutamine residue <=> an ubiquinol + 2 ferricytochrome c in the intracellular. MNXR61449_i (EC 1.10.2.2), no gene assigned.
- (S)-dihydroorotate + L-glutamine residue <=> an ubiquinol + orotate in the intracellular. MNXR63948_i (EC 1.3.5.2, 1.3.99.11), encoded by MetaCyc_GIVP_2722_MONOMER.
- 5 H(+) + NADH(2-) + L-glutamine residue <=> 4 H(+) + an ubiquinol + NAD(+) in the intracellular. MNXR62045_i (EC 1.6.5.3), encoded by MetaCyc_GIVP_244_MONOMER or MetaCyc_GIVP_1958_MONOMER or MetaCyc_GIVP_242_MONOMER or MetaCyc_GIVP_243_MONOMER or MetaCyc_GIVP_1870_MONOMER or MetaCyc_GIVP_2622_MONOMER or MetaCyc_GIVP_2623_MONOMER or MetaCyc_GIVP_2624_MONOMER or MetaCyc_GIVP_2625_MONOMER.
- beta-D-glucose + L-glutamine residue <=> an ubiquinol + D-glucono-1,5-lactone in the intracellular. MNXR61961_i (EC 1.1.5.2), no gene assigned.
- L-glutamine residue + sn-glycerol 3-phosphate(2-) <=> an ubiquinol + glycerone phosphate in the intracellular. MNXR63900_i (EC 1.1.5.3), no gene assigned.
- nitrite + H2O + L-glutamine residue <=> an ubiquinol + nitrate in the intracellular. MNXR63940_i (EC 1.7.99.4), encoded by MetaCyc_GIVP_2890_MONOMER or MetaCyc_GIVP_2889_MONOMER.
- H(+) + NADH(2-) + L-glutamine residue <=> an ubiquinol + NAD(+) in the intracellular. MNXR63912_i (EC 1.6.5.3, 1.6.5.9), encoded by MetaCyc_GIVP_244_MONOMER.
- H2O + prop-2-ynal + NAD(+) <=> 2 H(+) + NADH(2-) + propynoate in the intracellular. 2-Propyn-1-al:NAD+ oxidoreductase (EC 1.2.1.3), encoded by sync_0566 or sync_2080. KEGG R02940.
- CoA + pyruvate + NAD(+) <=> NADH(2-) + CO(2) + acetyl-CoA(4-) in the intracellular. pyruvate:NAD+ 2-oxidoreductase (CoA-acetylating) (EC 1.2.1.-, 1.2.1.51, 1.2.4.1, 1.8.1.4, 2.3.1.12), encoded by sync_0617 or sync_0750 or sync_0764 or sync_1590 or MetaCyc_GIVP_750_MONOMER. KEGG R00209.
- acetyl-CoA(4-) + Carboxybiotin-carboxyl-carrier protein <=> malonyl-CoA(5-) + Holo-[carboxylase] in the intracellular. Acetyl-CoA:carbon-dioxide ligase (ADP-forming) (EC 6.4.1.2), encoded by sync_0033 or sync_1707 or sync_1988 or sync_2459. KEGG R04386.
- ATP + bicarbonate + Holo-[carboxylase] <=> Carboxybiotin-carboxyl-carrier protein + ADP + phosphate in the intracellular. biotin-carboxyl-carrier-protein:carbon-dioxide ligase (ADP-forming) (EC 6.3.4.14), encoded by sync_2459 or sync_0033 or sync_1707 or sync_1988. KEGG R04385.
- CoA + a [pyruvate dehydrogenase E2 protein] N6-S-acetyldihydrolipoyl-L-lysine <=> a [pyruvate dehydrogenase E2 protein] N6-dihydrolipoyl-L-lysine + acetyl-CoA(4-) in the intracellular. MNXR24111_i (EC 2.3.1.12), no gene assigned.
- H(+) + NADH(2-) + a [pyruvate dehydrogenase E2 protein] N6-lipoyl-L-lysine <=> a [pyruvate dehydrogenase E2 protein] N6-dihydrolipoyl-L-lysine + NAD(+) in the intracellular. MNXR24110_i (EC 1.8.1.4), no gene assigned.
- CoA + 2-oxoglutarate + NAD(+) <=> NADH(2-) + CO(2) + succinyl-CoA(5-) in the intracellular. 2-Oxoglutarate dehydrogenase complex (EC 1.2.1.52, 1.2.4.2, 1.8.1.4, 2.3.1.61), encoded by sync_0750. KEGG R08549.
- 2 H(+) + 2-oxoglutarate + Enzyme N6-(lipoyl)lysine <=> CO(2) + [Dihydrolipoyllysine-residue succinyltransferase] S-succinyldihydrolipoyllysine in the intracellular. 2-oxoglutarate:[dihydrolipoyllysine-residue succinyltransferase]-lipoyllysine 2-oxidoreductase (decarboxylating, acceptor-succinylating) (EC 1.2.4.2), encoded by sync_0750. KEGG R01700.
- NAD(+) + (2R,3S)-3-isopropylmalate(2-) <=> NADH(2-) + CO(2) + 4-methyl-2-oxopentanoate in the intracellular. RXN-13158.c (EC 1.1.1.85), encoded by sync_1712 or MetaCyc_GIVP_1712_MONOMER. KEGG R10052.
- a 3-oxo-cis-vaccenoyl-[acp] + CO(2) + holo-[acyl-carrier protein] <=> a palmitoleoyl-[acp] + a malonyl-[acp] in the intracellular. MNXR36778_i (EC 2.3.1.179), no gene assigned.
- H2O + a palmitoleoyl-[acp] <=> H(+) + holo-[acyl-carrier protein] + palmitoleate in the intracellular. MNXR37888_i (EC 3.1.2.14), no gene assigned.
- H(+) + cis-vaccenate + holo-[acyl-carrier protein] <=> a cis-vaccenoyl-[acp] + H2O in the intracellular. MNXR37890_i (EC 3.1.2.14), no gene assigned.
- H(+) + a cis-vaccen-2-enoyl-[acp] + NADPH <=> a cis-vaccenoyl-[acp] + NADP(+) in the intracellular. MNXR23894_i, no gene assigned.
- H(+) + a 3-oxo-pimelyl-[acp] methyl ester + NADPH <=> a 3R-hydroxypimelyl-[acp] methyl ester + NADP(+) in the intracellular. MNXR21510_i (EC 1.1.1.100), no gene assigned.
- a 3R-hydroxypimelyl-[acp] methyl ester <=> an enoylpimelyl-[acp] methyl ester + H2O in the intracellular. MNXR21511_i (EC 4.2.1.59), no gene assigned.
- H(+) + an enoylpimelyl-[acp] methyl ester + NADPH <=> a pimelyl-[acp] methyl ester + NADP(+) in the intracellular. MNXR21512_i (EC 1.3.1.10), no gene assigned.
- H(+) + a pimelyl-[acp] + methanol <=> a pimelyl-[acp] methyl ester + H2O in the intracellular. MNXR21513_i (EC 3.1.1.85), no gene assigned.
- H(+) + a cis,cis-delta7,19-3-oxo-C38:2-[acp] + NADPH <=> a cis,cis-delta7,19-3-hydroxyC38:2-[acp] + NADP(+) in the intracellular. MNXR64040_i (EC 1.1.1.100), encoded by MetaCyc_GIVP_860_MONOMER or MetaCyc_GIVP_2137_MONOMER.
- H(+) + a cis,cis-delta21,39-3-oxo-C58:2-[acp] + NADPH <=> a cis,cis-delta21,39-3-hydroxyC58:2-[acp] + NADP(+) in the intracellular. MNXR64074_i (EC 1.1.1.100), encoded by MetaCyc_GIVP_860_MONOMER or MetaCyc_GIVP_2137_MONOMER.
- H(+) + a cis,cis-delta11,29-3-oxo-C48:2-[acp] + NADPH <=> a cis,cis-delta11,29-3-hydroxy C48:2-[acp] + NADP(+) in the intracellular. MNXR64085_i (EC 1.1.1.100), encoded by MetaCyc_GIVP_860_MONOMER or MetaCyc_GIVP_2137_MONOMER.
- H(+) + a 3-oxo-cis-Δ7-tetradecenoyl-[acp] + NADPH <=> a 3R-hydroxy cis Δ7-tetradecenoyl-[acp] + NADP(+) in the intracellular. MNXR20965_i (EC 1.1.1.100), encoded by MetaCyc_GIVP_860_MONOMER or MetaCyc_GIVP_2137_MONOMER.
- a 3R-hydroxy cis Δ7-tetradecenoyl-[acp] <=> a trans-Δ3-cis-Δ7-tetradecenoyl-[acp] + H2O in the intracellular. MNXR20966_i (EC 4.2.1.59), no gene assigned.
- H(+) + a trans-Δ3-cis-Δ7-tetradecenoyl-[acp] + NADPH <=> a cis-Δ7-tetradecenoyl-[acp] + NADP(+) in the intracellular. MNXR20967_i (EC 1.3.1.10), no gene assigned.
- a 3-oxo-cis-Δ9-hexadecenoyl-[acp] + CO(2) + holo-[acyl-carrier protein] <=> a cis-Δ7-tetradecenoyl-[acp] + a malonyl-[acp] in the intracellular. MNXR37316_i (EC 2.3.1.41), no gene assigned.
- a cis-Δ3-decenoyl-[acp] + a malonyl-[acp] <=> a 3-oxo-cis-Δ5-dodecenoyl-[acp] + CO(2) + holo-[acyl-carrier protein] in the intracellular. MNXR37931_i, no gene assigned.
- H(+) + a 3-oxo-cis-Δ5-dodecenoyl-[acp] + NADPH <=> a 3R-hydroxy cis Δ5-dodecenoyl-[acp] + NADP(+) in the intracellular. MNXR24130_i (EC 1.1.1.100), encoded by MetaCyc_GIVP_860_MONOMER or MetaCyc_GIVP_2137_MONOMER.
- a trans-Δ3-cis-Δ5-dodecenoyl-[acp] + H2O <=> a 3R-hydroxy cis Δ5-dodecenoyl-[acp] in the intracellular. MNXR24131_i (EC 4.2.1.59), no gene assigned.
- H(+) + a 3-oxo-cis-vaccenoyl-[acp] + NADPH <=> a (R)-3-hydroxy-cis-vaccenoyl-[acp] + NADP(+) in the intracellular. MNXR23892_i (EC 1.1.1.100), no gene assigned.
- a (R)-3-hydroxy-cis-vaccenoyl-[acp] <=> a cis-vaccen-2-enoyl-[acp] + H2O in the intracellular. MNXR23893_i (EC 4.2.1.59), no gene assigned.
- H(+) + a cis,cis-delta13,25-3-oxo-C44:2-[acp] + NADPH <=> a cis,cis-delta13,25-3-hydroxyC44:2-[acp] + NADP(+) in the intracellular. MNXR64031_i (EC 1.1.1.100), encoded by MetaCyc_GIVP_860_MONOMER or MetaCyc_GIVP_2137_MONOMER.
- H(+) + a cis-delta19-3-oxo-C38:1-[acp] + NADPH <=> a cis-delta19-3-hydroxyC38:1-[acp] + NADP(+) in the intracellular. MNXR64012_i (EC 1.1.1.100), no gene assigned.
- H(+) + a cis-delta21-3-oxo-C40:1-[acp] + NADPH <=> a cis-delta21-3-hydroxyC40:1-[acp] + NADP(+) in the intracellular. MNXR64043_i (EC 1.1.1.100), no gene assigned.
- H(+) + NADPH + a 3-oxo-palmitoyl-[acp] <=> an (R)-3-hydroxypalmitoyl-[acp] + NADP(+) in the intracellular. MNXR23882_i (EC 1.1.1.100), no gene assigned.
- H2O + a trans hexadecenoyl-[acp] <=> an (R)-3-hydroxypalmitoyl-[acp] in the intracellular. MNXR20008_i (EC 4.2.1.59), no gene assigned.
- H(+) + a cis-delta11-3-oxo-C30:1-[acp] + NADPH <=> a cis-delta11-3-hydroxyC30:1-[acp] + NADP(+) in the intracellular. MNXR64021_i (EC 1.1.1.100), no gene assigned.
- H(+) + a cis-delta9-3-oxo-C28:1-[acp] + NADPH <=> a cis-delta9-3-hydroxyC28:1-[acp] + NADP(+) in the intracellular. MNXR64035_i (EC 1.1.1.100), no gene assigned.
- H(+) + a cis,cis-delta17,29-3-oxo-C48:2-[acp] + NADPH <=> a cis,cis-delta17,29-3-hydroxyC48:2-[acp] + NADP(+) in the intracellular. MNXR64079_i (EC 1.1.1.100), encoded by MetaCyc_GIVP_860_MONOMER or MetaCyc_GIVP_2137_MONOMER.
- H(+) + a trans-Δ3-cis-Δ9-hexadecenoyl-[acp] + NADPH <=> NADP(+) + a palmitoleoyl-[acp] in the intracellular. MNXR20971_i (EC 1.3.1.10), no gene assigned.
- H(+) + a trans-Δ3-cis-Δ5-dodecenoyl-[acp] + NADPH <=> a cis-Δ5-dodecenoyl-[acp] + NADP(+) in the intracellular. MNXR24132_i (EC 1.3.1.10), no gene assigned.
- a 3-oxo-cis-Δ7-tetradecenoyl-[acp] + CO(2) + holo-[acyl-carrier protein] <=> a cis-Δ5-dodecenoyl-[acp] + a malonyl-[acp] in the intracellular. MNXR37315_i (EC 2.3.1.41), encoded by MetaCyc_GIVP_131_MONOMER or MetaCyc_GIVP_2599_MONOMER.
- a 3-oxo-petroslinoyl-[acp] + CO(2) + holo-[acyl-carrier protein] <=> a Δ4-hexadecenoyl-[acp] + a malonyl-[acp] in the intracellular. MNXR37790_i, no gene assigned.
- H(+) + holo-[acyl-carrier protein] + malonyl-CoA <=> CoA + a malonyl-[acp] in the intracellular. MNXR62017_i (EC 2.3.1.39), encoded by MetaCyc_GIVP_2600_MONOMER.
- a 3-oxo-pimelyl-[acp] methyl ester + CO(2) + holo-[acyl-carrier protein] <=> a glutaryl-[acp] methyl ester + a malonyl-[acp] in the intracellular. MNXR37413_i (EC 2.3.1.41), encoded by MetaCyc_GIVP_131_MONOMER or MetaCyc_GIVP_2599_MONOMER.
- H(+) + an enoylglutaryl-[acp] methyl ester + NADPH <=> a glutaryl-[acp] methyl ester + NADP(+) in the intracellular. MNXR21508_i (EC 1.3.1.10), no gene assigned.
- H(+) + cobalt-precorrin-6A + NADPH <=> cobalt-precorrin-6B + NADP(+) in the intracellular. MNXR1262_i, no gene assigned.
- H(+) + S-adenosyl-L-homocysteine + cobalt-precorrin-7 <=> S-adenosyl-L-methionine + cobalt-precorrin-6B in the intracellular. MNXR17541_i (EC 2.1.1.-), encoded by MetaCyc_GIVP_810_MONOMER.
- precorrin-7: C44H52N4O14 + S-adenosyl-L-methionine <=> precorrin-8X(7-) + S-adenosyl-L-homocysteine + 2 H(+) in the intracellular. RXN-13826, encoded by MetaCyc_GIVP_810_MONOMER.
- precorrin-6B + S-adenosyl-L-methionine <=> precorrin-7: C44H52N4O14 + S-adenosyl-L-homocysteine + CO(2) + 3 H(+) in the intracellular. RXN-13824, encoded by MetaCyc_GIVP_810_MONOMER.
- 2 H(+) + S-adenosyl-L-methionine + cobalt-precorrin-7 <=> CO(2) + S-adenosyl-L-homocysteine + cobalt-precorrin-8x in the intracellular. MNXR9219_i (EC 2.1.1.196), encoded by MetaCyc_GIVP_810_MONOMER.
- cobalt-precorrin-8x <=> cobyrinate in the intracellular. MNXR37818_i, encoded by MetaCyc_GIVP_78_MONOMER.
- 2 H2O + 2 ATP + 2 L-glutamine zwitterion + cobyrinate <=> 3 H(+) + 2 ADP + 2 L-glutamate + 2 phosphate + cob(II)yrinic acid a,c diamide(4-) in the intracellular. MNXR63614_i (EC 6.3.5.11), encoded by MetaCyc_GIVP_1000_MONOMER.
- 3 H(+) + flavin mononucleotide + 2 cob(I)yrinate a,c-diamide <=> FMNH2 + 2 cob(II)yrinic acid a,c diamide(4-) in the intracellular. MNXR62101_i (EC 1.16.8.1), encoded by MetaCyc_GIVP_1950_MONOMER.
- H(+) + NADH(2-) + FMNH2 + dioxygen <=> 5,6-dimethylbenzimidazole + D-erythrose 4-phosphate(2-) + unknown + NAD(+) in the intracellular. MNXR23444_i (EC 1.14.99.40), no gene assigned.
- selenophosphate + tRNA containing 5-methylaminomethyl-2-thiouridylate <=> tRNA containing 5-methylaminomethyl-2-selenouridine + unknown in the intracellular. MNXR24134_i, encoded by MetaCyc_GIVP_1582_MONOMER.
- 3 H(+) + 2 NADH(2-) + L-histidine zwitterion <=> L-histidinol(1+) + H2O + 2 NAD(+) in the intracellular. L-Histidinol:NAD+ oxidoreductase (EC 1.1.1.23), encoded by sync_2362 or MetaCyc_GIVP_2362_MONOMER. KEGG R01158.
- H(+) + NADH(2-) + a trans tetradec-2-enoyl-[acp] <=> a myristoyl-[acp] + NAD(+) in the intracellular. MNXR23953_i (EC 1.3.1.9), encoded by MetaCyc_GIVP_258_MONOMER.
- H(+) + a myristoyl-[acp] + malonyl-CoA <=> CoA + CO(2) + a 3-oxo-palmitoyl-[acp] in the intracellular. MNXR63797_i (EC 2.3.1.41), encoded by MetaCyc_GIVP_131_MONOMER or MetaCyc_GIVP_2599_MONOMER.
- CO(2) + a 3-oxo-palmitoyl-[acp] + holo-[acyl-carrier protein] <=> a myristoyl-[acp] + a malonyl-[acp] in the intracellular. MNXR37885_i (EC 2.3.1.41), encoded by MetaCyc_GIVP_131_MONOMER or MetaCyc_GIVP_2599_MONOMER.
- a cis-delta15-C34:1-[acp] + a malonyl-[acp] <=> a cis-delta17-3-oxo-C36:1-[acp] + CO(2) + holo-[acyl-carrier protein] in the intracellular. MNXR64084_i (EC 2.3.1.41), encoded by MetaCyc_GIVP_131_MONOMER or MetaCyc_GIVP_2599_MONOMER.
- H(+) + a cis-delta17-3-oxo-C36:1-[acp] + NADPH <=> a cis-delta17-3-hydroxyC36:1-[acp] + NADP(+) in the intracellular. MNXR64086_i (EC 1.1.1.100), no gene assigned.
- H(+) + NADPH + precorrin-6A <=> NADP(+) + precorrin-6B in the intracellular. MNXR32099_i (EC 1.3.1.54), encoded by MetaCyc_GIVP_2025_MONOMER.
- H(+) + (S)-2-hydroxy-2-ethyl-3-oxobutanoate + NADPH <=> (2R,3R)-2,3-dihydroxy-3-methylpentanoate + NADP(+) in the intracellular. MNXR3146_i (EC 1.1.1.86), encoded by MetaCyc_GIVP_725_MONOMER.
- H(+) + NADPH + 3-[(3aS,4S,7aS)-7a-methyl-1,5-dioxo-octahydro-1H-inden-4-yl]propanoyl-CoA <=> 5-hydroxy-3-[(3aS,4S,5R,7aS)-7a-methyl-1,5-dioxo-octahydro-1H-inden-4-yl]propanoyl-CoA + NADP(+) in the intracellular. MNXR22342_i (EC 1.1.1.145), encoded by MetaCyc_GIVP_904_MONOMER.
- AH2 + (2E)-3-[(3aS,4S,5R,7aS)-5-hydroxy-7a-methyl-1-oxo-octahydro-1H-inden-4-yl]prop-2-enoyl-CoA <=> 5-hydroxy-3-[(3aS,4S,5R,7aS)-7a-methyl-1,5-dioxo-octahydro-1H-inden-4-yl]propanoyl-CoA + an oxidized electron acceptor in the intracellular. MNXR62680_i (EC 1.3.99.-), no gene assigned.
- 2 H(+) + 3 AH2 + heme b + 3 dioxygen <=> Fe(2+) + 3 H2O + biliverdin(2-) + carbon monoxide + 3 an oxidized electron acceptor in the intracellular. MNXR61977_i (EC 1.14.99.3), encoded by MetaCyc_GIVP_216_MONOMER.
- H2O + 3-demethylubiquinol-8 + an oxidized electron acceptor <=> 5-methoxy-2-methyl-3-octaprenylhydroquinone + AH2 + dioxygen in the intracellular. MNXR62055_i (EC 1.14.-.-), encoded by MetaCyc_GIVP_1224_MONOMER.
- H(+) + 5-methoxy-2-methyl-3-octaprenylhydroquinone + S-adenosyl-L-homocysteine <=> S-adenosyl-L-methionine + 6-methoxy-2-octaprenylhydroquinone in the intracellular. MNXR36762_i (EC 2.1.1.201), encoded by MetaCyc_GIVP_1576_MONOMER.
- H2O + NADP(+) + 6-methoxy-2-octaprenylhydroquinone <=> H(+) + 2-methoxy-6-(all-trans-octaprenyl)phenol + dioxygen + NADPH in the intracellular. MNXR36761_i (EC 1.14.13.-), encoded by MetaCyc_GIVP_1224_MONOMER.
- 2 H2O + 4 ferricytochrome c <=> 4 a reduced c-type cytochrome + dioxygen in the intracellular. MNXR61914_i (EC 1.9.3.1), encoded by MetaCyc_GIVP_296_MONOMER or MetaCyc_GIVP_1929_MONOMER or MetaCyc_GIVP_2125_MONOMER or MetaCyc_GIVP_1927_MONOMER or MetaCyc_GIVP_1928_MONOMER or MetaCyc_GIVP_2126_MONOMER or MetaCyc_GIVP_2127_MONOMER.
- 7 H(+) + nitrite + 6 a reduced c-type cytochrome <=> NH4(+) + 2 H2O + 6 ferricytochrome c in the intracellular. MNXR61471_i (EC 1.7.2.2), no gene assigned.
- H2O + monocarboxylic acid amide <=> H(+) + NH4(+) + fatty acid anion in the intracellular. Monocarboxylic acid amide amidohydrolase (EC 3.5.1.4), encoded by MetaCyc_GIVP_1070_MONOMER. KEGG R03909.
- H(+) + fatty acid anion + a primary alcohol <=> carboxylic ester + H2O in the intracellular. Carboxylic-ester hydrolase (EC 3.1.1.1), encoded by MetaCyc_GIVP_2180_MONOMER or MetaCyc_GIVP_827_MONOMER. KEGG R00630.
- H(+) + fatty acid anion + phosphate <=> acyl monophosphate + H2O in the intracellular. Acyl phosphate phosphohydrolase (EC 3.6.1.7), encoded by MetaCyc_GIVP_999_MONOMER. KEGG R00539.
- H2O + fatty aldehyde + NAD(+) <=> H(+) + NADH(2-) + fatty acid anion in the intracellular. MNXR63220_i (EC 1.2.1.3), encoded by MetaCyc_GIVP_566_MONOMER.
- H2O + aldehyde + NADP(+) <=> 2 H(+) + NADPH + fatty acid anion in the intracellular. aldehyde:NADP+ oxidoreductase (EC 1.2.1.4, 1.2.1.5), encoded by MetaCyc_GIVP_2080_MONOMER. KEGG R00634.
- H2O + N-acyl-L-aspartic acid <=> L-aspartate(1-) + fatty acid anion in the intracellular. N-Acyl-L-aspartate amidohydrolase (EC 3.5.1.15), encoded by MetaCyc_GIVP_2389_MONOMER. KEGG R00546.
- H(+) + canavaninosuccinate + diphosphate(3-) + AMP <=> O-ureidohomoserine + ATP + L-aspartate(1-) in the intracellular. MNXR20784_i (EC 6.3.4.5), encoded by MetaCyc_GIVP_2929_MONOMER.
- H(+) + NADH(2-) + a trans-octadec-2-enoyl-[acp] <=> a stearoyl-[acp] + NAD(+) in the intracellular. MNXR23934_i (EC 1.3.1.9), encoded by MetaCyc_GIVP_258_MONOMER.
- H2O + a stearoyl-[acp] <=> H(+) + stearate + holo-[acyl-carrier protein] in the intracellular. MNXR63775_i (EC 3.1.2.14), no gene assigned.
- sn-glycerol 3-phosphate(2-) + acyl-[acyl-carrier protein] <=> 1-acyl-sn-glycerol 3-phosphate + holo-[acyl-carrier protein] in the intracellular. acyl-ACP:sn-glycerol-3-phosphate 1-O-acyltransferase (EC 2.3.1.15), encoded by MetaCyc_GIVP_2598_MONOMER. KEGG R09380.
- a 1,2-diacylglycerol-3-phosphate + holo-[acyl-carrier protein] <=> 1-acyl-sn-glycerol 3-phosphate + a 2,3,4-saturated fatty acyl-[acp] in the intracellular. MNXR63931_i (EC 2.3.1.51), encoded by MetaCyc_GIVP_2601_MONOMER.
- a 1,2-diacylglycerol-3-phosphate + holo-[acyl-carrier protein] <=> 1-acyl-sn-glycerol 3-phosphate + acyl-[acyl-carrier protein] in the intracellular. acyl-ACP:1-acyl-sn-glycerol-3-phosphate 2-O-acyltransferase (EC 2.3.1.51), encoded by MetaCyc_GIVP_2601_MONOMER. KEGG R09381.
- H(+) + NADH(2-) + a trans-2-enoyl-[acyl-carrier protein] <=> NAD(+) + acyl-[acyl-carrier protein] in the intracellular. acyl-[acyl-carrier-protein]:NAD+ oxidoreductase (EC 1.3.1.9), encoded by MetaCyc_GIVP_258_MONOMER. KEGG R01403.
- CO(2) + a 3-oxoacyl-[acp] + holo-[acyl-carrier protein] <=> a malonyl-[acp] + acyl-[acyl-carrier protein] in the intracellular. MNXR61508_i (EC 2.3.1.41), encoded by MetaCyc_GIVP_131_MONOMER or MetaCyc_GIVP_2599_MONOMER.
- a cis-delta17-C36:1-[acp] + a malonyl-[acp] <=> a cis-delta19-3-oxo-C38:1-[acp] + CO(2) + holo-[acyl-carrier protein] in the intracellular. MNXR64009_i (EC 2.3.1.41), encoded by MetaCyc_GIVP_131_MONOMER or MetaCyc_GIVP_2599_MONOMER.
- 1-palmitoyl-sn-glycerol 3-phosphate + a palmitoyl-[acp] <=> dipalmitoyl phosphatidate + holo-[acyl-carrier protein] in the intracellular. MNXR38007_i (EC 2.3.1.51), encoded by MetaCyc_GIVP_2601_MONOMER.
- a cis-delta11-3-oxo-C30:1-[acp] + CO(2) + holo-[acyl-carrier protein] <=> a cis-delta9-C28:1-[acp] + a malonyl-[acp] in the intracellular. MNXR64020_i (EC 2.3.1.41), encoded by MetaCyc_GIVP_131_MONOMER or MetaCyc_GIVP_2599_MONOMER.
- a cis-delta5-C24:1-[acp] + a malonyl-[acp] <=> a cis-delta7-3-oxo-C26:1-[acp] + CO(2) + holo-[acyl-carrier protein] in the intracellular. MNXR64045_i (EC 2.3.1.41), encoded by MetaCyc_GIVP_131_MONOMER or MetaCyc_GIVP_2599_MONOMER.
- H(+) + a cis-delta7-3-oxo-C26:1-[acp] + NADPH <=> a cis-delta7-3-hydroxyC26:1-[acp] + NADP(+) in the intracellular. MNXR64052_i (EC 1.1.1.100), no gene assigned.
- H(+) + plastoquinone-9 + NADPH <=> plastoquinol-9 + NADP(+) in the intracellular. MNXR62581_i (EC 1.6.5.2), encoded by MetaCyc_GIVP_1959_MONOMER or MetaCyc_GIVP_2113_MONOMER or MetaCyc_GIVP_2613_MONOMER or MetaCyc_GIVP_2614_MONOMER or MetaCyc_GIVP_2648_MONOMER.
- plastoquinol-9 + 9,9',15-tri-cis-zeta-carotene <=> plastoquinone-9 + 15,9'-di-cis-phytofluene in the intracellular. MNXR22015_i (EC 1.3.5.5), encoded by MetaCyc_GIVP_2608_MONOMER.
- plastoquinol-9 + 15,9'-di-cis-phytofluene <=> plastoquinone-9 + 15-cis-phytoene in the intracellular. MNXR22014_i (EC 1.3.5.5), encoded by MetaCyc_GIVP_2608_MONOMER.
- 2 plastoquinol-9 + 9,9',15-tri-cis-zeta-carotene <=> 2 plastoquinone-9 + 15-cis-phytoene in the intracellular. MNXR21412_i (EC 1.3.5.5), encoded by MetaCyc_GIVP_2608_MONOMER.
- 2 plastoquinol-9 + dioxygen <=> 2 plastoquinone-9 + 2 H2O + 4 hnu in the intracellular. MNXR26753_i (EC 1.10.3.9), encoded by MetaCyc_GIVP_368_MONOMER or MetaCyc_GIVP_897_MONOMER or MetaCyc_GIVP_1137_MONOMER or MetaCyc_GIVP_1958_MONOMER or MetaCyc_GIVP_2022_MONOMER or MetaCyc_GIVP_2586_MONOMER.
- 2 H(+) + plastoquinol-9 + 2 an oxidized plastocyanin <=> 4 H(+) + plastoquinone-9 + 2 a reduced plastocyanin in the intracellular. Plastoquinol:oxidized-plastocyanin oxidoreductase (EC 1.10.9.1, 1.10.99.1), no gene assigned. KEGG R08409.
- reduced ferredoxin + an oxidized plastocyanin <=> oxidized ferredoxin + hnu + a reduced plastocyanin in the intracellular. plastocyanin:ferredoxin oxidoreductase (light-dependent) (EC 1.97.1.12), encoded by MetaCyc_GIVP_133_MONOMER. KEGG R09542.
- reduced ferredoxin + biliverdin(2-) <=> (3Z)-phycocyanobilin + oxidized ferredoxin in the intracellular. MNXR61467_i (EC 1.3.7.5), encoded by MetaCyc_GIVP_1656_MONOMER.
- 2 H(+) + reduced ferredoxin <=> oxidized ferredoxin + H2 in the intracellular. hydrogen:ferredoxin oxidoreductase (EC 1.12.7.2, 1.12.99.-), no gene assigned. KEGG R00019.
- CO(2) + 2 reduced ferredoxin + succinyl-CoA <=> CoA + 2 oxidized ferredoxin + 2-oxoglutarate in the intracellular. MNXR61480_i (EC 1.2.7.3), no gene assigned.
- 2 H(+) + a [2-oxoglutarate dehydrogenase E2 protein] N6-lipoyl-L-lysine + 2-oxoglutarate <=> a [2-oxoglutarate dehydrogenase E2 protein] N6-S-succinyldihydrolipoyl-L-lysine + CO(2) in the intracellular. MNXR19607_i (EC 1.2.4.2), no gene assigned.
- H(+) + a [2-oxoglutarate dehydrogenase E2 protein] N6-dihydrolipoyl-L-lysine + succinyl-CoA <=> CoA + a [2-oxoglutarate dehydrogenase E2 protein] N6-S-succinyldihydrolipoyl-L-lysine in the intracellular. MNXR63852_i (EC 2.3.1.61), no gene assigned.
- CoA + 2-oxoglutarate + NAD(+) <=> NADH(2-) + CO(2) + succinyl-CoA in the intracellular. MNXR61625_i, encoded by MetaCyc_GIVP_750_MONOMER.
- ADP + phosphate + succinyl-CoA <=> CoA + succinate(2-) + ATP in the intracellular. MNXR64187_i (EC 6.2.1.5), no gene assigned.
- H(+) + succinate(2-) + cystathionine <=> L-cysteine zwitterion + O-succinyl-L-homoserinate(1-) in the intracellular. R02508 (EC 2.5.1.48), encoded by sync_0622 or sync_0623. KEGG R02508.
- L-cysteine zwitterion + an L-cysteine desulfurase <=> L-alanine zwitterion + an [L-cysteine desulfurase]-S-sulfanyl-L-cysteine in the intracellular. MNXR24160_i (EC 2.8.1.7), encoded by MetaCyc_GIVP_2480_MONOMER or MetaCyc_GIVP_1367_MONOMER or MetaCyc_GIVP_2644_MONOMER.
- an L-cysteine desulfurase + S-sulfanyl-[acceptor] <=> an [L-cysteine desulfurase]-S-sulfanyl-L-cysteine + a sulfur acceptor in the intracellular. MNXR49618_i, encoded by MetaCyc_GIVP_1367_MONOMER or MetaCyc_GIVP_2644_MONOMER.
- AMP + an L-cysteine desulfurase + a thiocarboxy-adenylated-[ThiS-Protein] <=> an [L-cysteine desulfurase]-S-sulfanyl-L-cysteine + a carboxy-adenylated-[ThiS sulfur-carrier protein] in the intracellular. MNXR22265_i, no gene assigned.
- diphosphate(3-) + a carboxy-adenylated-[ThiS sulfur-carrier protein] <=> a ThiS sulfur-carrier protein + ATP in the intracellular. MNXR24017_i (EC 2.7.7.73), no gene assigned.
- 2-iminoacetate + 1-deoxy-D-xylulose 5-phosphate(2-) + a thiocarboxy-adenylated-[ThiS-Protein] <=> a ThiS sulfur-carrier protein + 2 H2O + (R,Z)- 2-(2-carboxy-4-methylthiazol-5(2H)-ylidene)ethyl phosphate in the intracellular. MNXR24802_i (EC 2.8.1.10), encoded by MetaCyc_GIVP_55_MONOMER.
- 2 H(+) + 2-Methyl-4-amino-5-hydroxymethylpyrimidine diphosphate + (R,Z)- 2-(2-carboxy-4-methylthiazol-5(2H)-ylidene)ethyl phosphate <=> diphosphate(3-) + CO(2) + thiamine(1+) monophosphate(2-) in the intracellular. MNXR62641_i (EC 2.5.1.3), encoded by MetaCyc_GIVP_791_MONOMER.
- 2-Hydroxymuconate semialdehyde + CO(2) <=> H(+) + H(+) + 2-hydroxy-5-carboxymuconate-6-semialdehyde in the intracellular. MNXR62231_i, no gene assigned.
- H(+) + 2-hydroxy-5-carboxymuconate-6-semialdehyde <=> 3,4-dihydroxybenzoate + dioxygen in the intracellular. MNXR21085_i, no gene assigned.
- hydrogen peroxide + a 2-oxocarboxylate <=> a (2S)-2-hydroxycarboxylate + dioxygen in the intracellular. (S)-2-Hydroxy-acid:oxygen 2-oxidoreductase (EC 1.1.3.15), encoded by MetaCyc_GIVP_210_MONOMER or MetaCyc_GIVP_213_MONOMER or MetaCyc_GIVP_2057_MONOMER. KEGG R01341.
- H2O + NAD(+) + precorrin-3B <=> H(+) + NADH(2-) + precorrin-3A(7-) + dioxygen in the intracellular. MNXR37261_i (EC 1.14.13.83), encoded by MetaCyc_GIVP_2899_MONOMER.
- H(+) + NADH(2-) + a trans-2-enoyl-[acyl-carrier protein] <=> a 2,3,4-saturated fatty acyl-[acp] + NAD(+) in the intracellular. MNXR20330_i (EC 1.3.1.9), encoded by MetaCyc_GIVP_258_MONOMER.
- CO(2) + a 3-oxoacyl-[acp] + holo-[acyl-carrier protein] <=> a 2,3,4-saturated fatty acyl-[acp] + a malonyl-[acp] in the intracellular. MNXR36837_i (EC 2.3.1.41), encoded by MetaCyc_GIVP_131_MONOMER or MetaCyc_GIVP_2599_MONOMER.
- H(+) + a trans-2-enoyl-[acyl-carrier protein] + NADPH <=> NADP(+) + a 2,3,4-saturated fatty acyl-[acp] in the intracellular. MNXR20331_i (EC 1.3.1.10), no gene assigned.
- H(+) + a quinone + NADPH <=> a quinol + NADP(+) in the intracellular. NADPH:quinone oxidoreductase (EC 1.6.5.10, 1.6.5.2), encoded by MetaCyc_GIVP_1959_MONOMER or MetaCyc_GIVP_2113_MONOMER or MetaCyc_GIVP_2613_MONOMER or MetaCyc_GIVP_2614_MONOMER or MetaCyc_GIVP_2648_MONOMER. KEGG R07359.